pair10_40-400REF (csiro/PLUM): Nucleotide Salvage Pathway
Organism: Pseudomonas aeruginosa PAO1
7 reactions and 2 genes.
The model file names no subsystems; reactions are grouped by the subsystem or pathway that their identifiers have in BiGG, VMH, KEGG or MetaCyc, so a group may be only a fragment of its pathway.

- dUMP + 5,10-Methylenetetrahydrofolate => 7,8-Dihydrofolate + dTMP in the cytosol. thymidylate synthase (EC 2.1.1.45), encoded by thyA [PA0342].
- UMP + ATP <=> UDP + ADP in the cytosol. UMP kinase (EC 2.7.4.14, 2.7.4.22, 2.7.4.4), encoded by pyrH [PA3654].
- DGMP C10H12N5O7P + ATP => DGDP C10H12N5O10P2 + ADP in the cytosol. Deoxyguanylate kinase (dGMP:ATP) (EC 2.7.4.12, 2.7.4.13, 2.7.4.8), no gene assigned.
- Adenine + H2O + H+ => Hypoxanthine + Ammonium in the cytosol. Adenine deaminase (EC 3.5.4.2), no gene assigned.
- Cytosine + H2O + H+ => Uracil + Ammonium in the cytosol. Cytosine deaminase (EC 3.5.4.1), no gene assigned.
- 5-Phospho-alpha-D-ribose 1-diphosphate + Adenine => AMP + Diphosphate in the cytosol. Adenine phosphoribosyltransferase (EC 2.4.2.7, 2.4.2.8), no gene assigned.
- ITP C10H11N4O14P3 + H2O => IDP C10H11N4O11P2 + H+ + Phosphate in the cytosol. Nucleoside-triphosphatase (ITP) (EC 3.6.1, 3.6.1.5), no gene assigned.